One subsystem of Prevotella copri CB7 DSM 18205 (maitevs/proyecto_redes), a genome-scale metabolic model of Segatella copri DSM 18205: 9 reactions and 18 genes.
The model file names no subsystems; reactions are grouped by the subsystem or pathway that their identifiers have in BiGG, VMH, KEGG or MetaCyc, so a group may be only a fragment of its pathway.

1. L-2-amino-3-oxobutanoate decarboxylation (spontaneous), EC 1.1.1.381
   L-2-amino-3-oxobutanoic acid + H+ → Ammonioacetone + CO2  (cytosol)

2. Diaminopimelate Epimerase, EC 5.1.1.7
   LL-2,6-Diaminoheptanedioate ⇌ Meso-2,6-Diaminoheptanedioate  (cytosol)
   Genes: 537011_5_peg_143 or 537011_5_peg_5456

3. Diaminopimelate Decarboxylase, EC 4.1.1.20
   Meso-2,6-Diaminoheptanedioate + H+ → CO2 + L-lysine  (cytosol)
   Genes: 537011_5_peg_2094 or 537011_5_peg_2892

4. Homoserine dehydrogenase (NADPH), EC 1.1.1.3
   L-homoserine + NADP+ ⇌ L-Aspartate 4-semialdehyde + H+ + NADPH  (cytosol)
   Genes: 537011_5_peg_1313 or 537011_5_peg_4808

5. Aspartate-semialdehyde dehydrogenase, EC 1.2.1.11
   L-Aspartate 4-semialdehyde + NADP+ + phosphate ⇌ 4-Phospho-L-aspartate + H+ + NADPH  (cytosol)
   Genes: 537011_5_peg_4438 or 537011_5_peg_657

6. Dihydrodipicolinate synthase
   L-Aspartate 4-semialdehyde + Pyruvate → 2,3-Dihydrodipicolinate + H+ + 2 H2O  (cytosol)
   Genes: 537011_5_peg_2526 or 537011_5_peg_3146

7. Dihydrodipicolinate reductase (NADPH), EC 1.3.1.26
   2,3-Dihydrodipicolinate + H+ + NADPH → NADP+ + 2,3,4,5-Tetrahydrodipicolinate  (cytosol)
   Genes: 537011_5_peg_5001 or 537011_5_peg_925

8. Homoserine kinase, EC 2.7.1.39
   ATP-energy + L-homoserine → ADP + H+ + O-phosphonato-L-homoserine(2-)  (cytosol)
   Genes: 537011_5_peg_1312 or 537011_5_peg_2335 or 537011_5_peg_3227 or 537011_5_peg_4809

9. Threonine Synthase, EC 4.2.3.1
   H2O + O-phosphonato-L-homoserine(2-) → phosphate + L-threonine  (cytosol)
   Genes: 537011_5_peg_1311 or 537011_5_peg_4810

Genes: 537011_5_peg_4438, 537011_5_peg_657, 537011_5_peg_2094, 537011_5_peg_2892, 537011_5_peg_143, 537011_5_peg_5456, 537011_5_peg_5001, 537011_5_peg_925, 537011_5_peg_2526, 537011_5_peg_3146, 537011_5_peg_1313, 537011_5_peg_4808, 537011_5_peg_1312, 537011_5_peg_2335, 537011_5_peg_3227, 537011_5_peg_4809, 537011_5_peg_1311, 537011_5_peg_4810

Subsystem: Threonine and Lysine Metabolism